Methylglyoxal Metabolism in an organism or community that the file does not name
Subsystem of lane122s000605_bin.2.o (franciscozorrilla/soil_auxo), a genome-scale metabolic model of an organism or community that the file does not name. It holds 4 reactions and 4 genes.
The model file names no subsystems; reactions are grouped by the subsystem or pathway that their identifiers have in BiGG, VMH, KEGG or MetaCyc, so a group may be only a fragment of its pathway.

- H+ + D-Lactaldehyde + Nicotinamide adenine dinucleotide - reduced <=> (R)-Propane-1,2-diol + Nicotinamide adenine dinucleotide in the cytosol. Lacaldehyde reductase (R-propane-1,2-diol forming) (EC 1.1.1.77), encoded by k141_321995_flag_1_multi_7_0000_len_11350_7.
- Dihydroxyacetone phosphate => Methylglyoxal + Phosphate in the cytosol. Methylglyoxal synthase (EC 4.2.3.3), spontaneous (no gene).
- H+ + Methylglyoxal + Nicotinamide adenine dinucleotide phosphate - reduced => Acetol cytosol + Nicotinamide adenine dinucleotide phosphate in the cytosol. Aldose reductase (methylglyoxal) (EC 1.1.1.-), encoded by k141_137963_flag_1_multi_8_0000_len_2222_1 or k141_494248_flag_1_multi_6_0000_len_8646_11.
- Reduced glutathione + Methylglyoxal => (R)-S-Lactoylglutathione in the cytosol. Lactoylglutathione lyase (EC 4.4.1.5), encoded by k141_389196_flag_0_multi_6_9537_len_9574_8.